One subsystem of 1624.0 (lanl/friendlyNets), a genome-scale metabolic model of Ligilactobacillus salivarius: 5 reactions and 3 genes.
The model file names no subsystems; reactions are grouped by the subsystem or pathway that their identifiers have in BiGG, VMH, KEGG or MetaCyc, so a group may be only a fragment of its pathway.

reaction | equation | compartment | EC | gene rule | PMID
ATP:pyridoxal 5'-phosphotransferase | Pyridoxal + ATP -> Pyridoxal phosphate + ADP + H+ | cytosol | 2.7.1.35 | WP_003700994.1 | -
O-Phospho-4-hydroxy-L-threonine phospho-lyase (adding water) | 4-(Phosphonooxy)-threonine + H2O -> 4-Hydroxy-L-threonine + Phosphate | cytosol | 4.2.3.1 | WP_003701171.1 | -
ATP:pyridoxine 5'-phosphotransferase | Pyridoxol + ATP -> Pyridoxine phosphate + ADP + H+ | cytosol | 2.7.1.-, 2.7.1.35 | WP_003700994.1 | -
ATP:pyridoxal 5'-phosphotransferase | PM + ATP -> Pyridoxamine phosphate + ADP + H+ | cytosol | 2.7.1.35 | WP_003700994.1 | -
O-Phospho-4-hydroxy-L-threonine:2-oxoglutarate aminotransferase | 2-Oxoglutarate + 4-(Phosphonooxy)-threonine <-> 2-Oxo-3-hydroxy-4-phosphobutanoate + L-Glutamate | cytosol | 2.6.1.52 | WP_035150034.1 | -

Subsystem: Vitamin B6 metabolism